Model Exported from COBRA Toolbox (hongzhonglu/yeast_GEM_multi_omics_analysis): Dipeptidases
Organism: Saccharomyces cerevisiae S288C
12 reactions and 3 genes.

reaction | equation | compartment | EC | gene rule | PMID
r_4156: Methionine aminopeptidase 2 (MAP 2) (MetAP 2) (EC 3.4.11.18) (Peptidase M) | H2O + Met-Ala <=> L-methionine + L-alanine | cytoplasm | - | MAP2 or MAP1 | -
r_4203: Vacuolar aminopeptidase 1 (EC 3.4.11.22) (Aminopeptidase yscI) (Leucine aminopeptidase IV) (LAPIV) (Lysosomal aminopeptidase III) (Polypeptidase) (Vacuolar aminopeptidase I) | H2O + Ala-Gly <=> L-alanine + L-glycine | cytoplasm | - | APE1 | -
r_4204: Vacuolar aminopeptidase 1 (EC 3.4.11.22) (Aminopeptidase yscI) (Leucine aminopeptidase IV) (LAPIV) (Lysosomal aminopeptidase III) (Polypeptidase) (Vacuolar aminopeptidase I) | H2O + Ala-Leu <=> L-leucine + L-alanine | cytoplasm | - | APE1 | -
r_4362: dipeptidase | H2O + Gly-Met => L-methionine + L-glycine | cytoplasm | - | - | -
r_4386: dipeptidase | H2O + Ala-Asp => L-aspartate + L-alanine | cytoplasm | - | - | -
r_4409: L-alanyl-gamma-L-glutamate peptidase | H2O + Ala-Glu => L-glutamate + L-alanine | cytoplasm | - | - | -
r_4414: cytosol nonspecific dipeptidase | H2O + Ala-Gln => L-glutamine + L-alanine | cytoplasm | - | - | -
r_4415: Cytosol non-specific dipeptidase | H2O + Ala-His => L-histidine + L-alanine | cytoplasm | - | - | -
r_4416: Cytosol non-specific dipeptidase | H2O + Ala-Thr => L-alanine + L-threonine | cytoplasm | - | - | -
r_4417: Cytosol non-specific dipeptidase | H2O + Gly-Asn => L-asparagine + L-glycine | cytoplasm | - | - | -
r_4418: Cytosol non-specific dipeptidase | H2O + Gly-Gln => L-glutamine + L-glycine | cytoplasm | - | - | -
r_4439: cytosol nonspecific dipeptidase | H2O + Gly-Glu => L-glutamate + L-glycine | cytoplasm | - | - | -